One subsystem of agita_genomic (mishakula-group/Dechloromonas_agitata_GSM), a genome-scale metabolic model of an organism or community that the file does not name: 18 reactions and 23 genes.
The model file names no subsystems; reactions are grouped by the subsystem or pathway that their identifiers have in BiGG, VMH, KEGG or MetaCyc, so a group may be only a fragment of its pathway.

reaction | equation | compartment | EC | gene rule | PMID
(S)-Lactate:ferricytochrome-c 2-oxidoreductase | 2 Cytochrome c3+0 [agitata_c] + L-Lactate0 [agitata_c] + 0.01 agitata_rxn00145_agitata_c0_agitata_c upper bound [fraction_reaction] -> 2 Cytochrome c2+0 [agitata_c] + 2 H+0 [agitata_c] + Pyruvate0 [agitata_c] | several | 1.1.2.3 | agitata_NZ_KI912532_1_2280257_2281165 | -
oxaloacetate carboxy-lyase (pyruvate-forming) | H+0 [agitata_c] + Oxaloacetate0 [agitata_c] + 0.01 agitata_OAADC_agitata_c upper bound [fraction_reaction] -> CO20 [agitata_c] + Pyruvate0 [agitata_c] | several | 1.1.1.40 | agitata_NZ_KI912532_1_1171643_1172845 or agitata_NZ_KI912532_1_247539_246334 or agitata_NZ_KI912532_1_3464322_3464810 | -
(R)-Lactate:ferricytochrome-c-553 2-oxidoreductase | 2 Ferricytochrome c-5530 [agitata_c] + D-Lactate0 [agitata_c] + 0.01 agitata_rxn15020_agitata_c0_agitata_c upper bound [fraction_reaction] <-> 2 Ferrocytochrome c-5530 [agitata_c] + Pyruvate0 [agitata_c] + 0.01 agitata_rxn15020_agitata_c0_agitata_c lower bound [fraction_reaction] | several | 1.1.2.5 | agitata_NZ_KI912532_1_565297_566616 | -
(R)-Lactate:NAD+ oxidoreductase | D-Lactate0 [agitata_c] + NAD0 [agitata_c] + 0.01 agitata_LDH_D_agitata_c upper bound [fraction_reaction] <-> H+0 [agitata_c] + NADH0 [agitata_c] + Pyruvate0 [agitata_c] + 0.01 agitata_LDH_D_agitata_c lower bound [fraction_reaction] | several | 1.1.1.28 | - | -
Dihydrolipoamide:NAD+ oxidoreductase | Dihydrolipoamide0 [agitata_c] + NAD0 [agitata_c] + 0.01 agitata_GCC2cm_agitata_c upper bound [fraction_reaction] <-> H+0 [agitata_c] + Lipoamide0 [agitata_c] + NADH0 [agitata_c] + 0.01 agitata_GCC2cm_agitata_c lower bound [fraction_reaction] | several | 1.8.1.4, 1.6.4.3 | agitata_NZ_KI912532_1_2245045_2246496 or agitata_NZ_KI912532_1_454622_456052 | -
NTP:pyruvate O2-phosphotransferase | NDP0 [agitata_c] + H+0 [agitata_c] + Phosphoenolpyruvate0 [agitata_c] + 0.01 agitata_rxn01667_agitata_c0_agitata_c lower bound [fraction_reaction] -> NTP0 [agitata_c] + Pyruvate0 [agitata_c] | several | 2.7.1.40 | agitata_NZ_KI912532_1_320533_321948 | -
Lactaldehyde:NAD+ 1-oxidoreductase | L-Lactaldehyde0 [agitata_c] + NAD0 [agitata_c] + 0.01 agitata_ALCD22_L_agitata_c upper bound [fraction_reaction] <-> H+0 [agitata_c] + 2-Oxopropanal0 [agitata_c] + NADH0 [agitata_c] + 0.01 agitata_ALCD22_L_agitata_c lower bound [fraction_reaction] | several | 1.1.1.21, 1.1.1.139 | agitata_NZ_KI912532_1_2258826_2259962 | -
(R)-Propane-1,2-diol:NAD+ oxidoreductase | (R)-1,2-Propanediol0 [agitata_c] + NAD0 [agitata_c] + 0.01 agitata_ALCD21_D_agitata_c upper bound [fraction_reaction] <-> H+0 [agitata_c] + D-Lactaldehyde0 [agitata_c] + NADH0 [agitata_c] + 0.01 agitata_ALCD21_D_agitata_c lower bound [fraction_reaction] | several | 1.1.1.77 | agitata_NZ_KI912532_1_1578442_1579611 | -
(R)-Lactaldehyde:NAD+ 2-oxidoreductase | H2O0 [agitata_c] + D-Lactaldehyde0 [agitata_c] + NAD0 [agitata_c] + 0.01 agitata_LCADi_D_agitata_c upper bound [fraction_reaction] -> 2 H+0 [agitata_c] + D-Lactate0 [agitata_c] + NADH0 [agitata_c] | several | 1.2.1.47 | agitata_NZ_KI912532_1_1338042_1336603 or agitata_NZ_KI912532_1_1972421_1970919 | -
(R)-Lactate:ferricytochrome-c 2-oxidoreductase | 2 Cytochrome c3+0 [agitata_c] + D-Lactate0 [agitata_c] + 0.01 agitata_rxn00146_agitata_c0_agitata_c upper bound [fraction_reaction] -> 2 Cytochrome c2+0 [agitata_c] + 2 H+0 [agitata_c] + Pyruvate0 [agitata_c] | several | 1.1.2.4 | agitata_NZ_KI912532_1_565297_566616 | -
pyruvaldehyde:NAD+ oxidoreductase | H2O0 [agitata_c] + 2-Oxopropanal0 [agitata_c] + NAD0 [agitata_c] + 0.01 agitata_rxn00149_agitata_c0_agitata_c upper bound [fraction_reaction] -> 2 H+0 [agitata_c] + NADH0 [agitata_c] + Pyruvate0 [agitata_c] | several | 1.2.1.22 | agitata_NZ_KI912532_1_1338042_1336603 or agitata_NZ_KI912532_1_1972421_1970919 | -
ethanol:NAD+ oxidoreductase | Ethanol0 [agitata_c] + NAD0 [agitata_c] + 0.01 agitata_ALCD2ir_agitata_c upper bound [fraction_reaction] -> Acetaldehyde0 [agitata_c] + H+0 [agitata_c] + NADH0 [agitata_c] | several | 1.1.1.1 | agitata_NZ_KI912532_1_1578478_1579611 | -
acetyl-CoA:phosphate acetyltransferase | Acetyl-CoA0 [agitata_c] + Phosphate0 [agitata_c] + 0.01 agitata_PTAr_agitata_c upper bound [fraction_reaction] <-> Acetylphosphate0 [agitata_c] + CoA0 [agitata_c] + 0.01 agitata_PTAr_agitata_c lower bound [fraction_reaction] | several | 2.3.1.8 | agitata_NZ_KI912532_1_1566475_1565681 or agitata_NZ_KI912532_1_1933985_1933194 | -
ATP:acetate phosphotransferase | Acetate0 [agitata_c] + ATP0 [agitata_c] + 0.01 agitata_ACKr_agitata_c upper bound [fraction_reaction] <-> Acetylphosphate0 [agitata_c] + ADP0 [agitata_c] + 0.01 agitata_ACKr_agitata_c lower bound [fraction_reaction] | several | 2.7.2.15, 2.7.2.1 | agitata_NZ_KI912532_1_1583957_1585129 or agitata_NZ_KI912532_1_1933116_1931956 or agitata_NZ_KI912532_1_2188128_2186944 | -
Acetate:CoA ligase (AMP-forming) | Acetate0 [agitata_c] + ATP0 [agitata_c] + CoA0 [agitata_c] + 0.01 agitata_ACS_agitata_c upper bound [fraction_reaction] -> Acetyl-CoA0 [agitata_c] + AMP0 [agitata_c] + H+0 [agitata_c] + PPi0 [agitata_c] | several | 6.2.1.1 | agitata_NZ_KI912532_1_2342188_2344128 or agitata_NZ_KI912532_1_2902659_2904281 or agitata_NZ_KI912532_1_3363331_3361457 or agitata_NZ_KI912532_1_673582_671651 | -
Acetyl-CoA:propanoate CoA-transferase | Acetyl-CoA0 + Propionate0 -> Acetate0 + Propionyl-CoA0 | agitata_c | 2.8.3.1 | agitata_NZ_KI912532_1_441467_439833 | - Closed in the default model.
ATP:acetate adenylyltransferase | Acetate0 [agitata_c] + ATP0 [agitata_c] + 0.01 agitata_r0097_agitata_c upper bound [fraction_reaction] -> Acetyl adenylate0 [agitata_c] + PPi0 [agitata_c] | several | 6.2.1.1 | agitata_NZ_KI912532_1_2342188_2344128 or agitata_NZ_KI912532_1_2902659_2904281 or agitata_NZ_KI912532_1_3363331_3361457 or agitata_NZ_KI912532_1_673582_671651 | -
acetyl adenylate:CoA acetyltransferase | Acetyl adenylate0 [agitata_c] + CoA0 [agitata_c] + 0.01 agitata_r0068_agitata_c upper bound [fraction_reaction] -> Acetyl-CoA0 [agitata_c] + AMP0 [agitata_c] + H+0 [agitata_c] | several | 6.2.1.1 | agitata_NZ_KI912532_1_2342188_2344128 or agitata_NZ_KI912532_1_2902659_2904281 or agitata_NZ_KI912532_1_3363331_3361457 or agitata_NZ_KI912532_1_673582_671651 | -

Genes: agitata_NZ_KI912532_1_2280257_2281165, agitata_NZ_KI912532_1_565297_566616, agitata_NZ_KI912532_1_1338042_1336603, agitata_NZ_KI912532_1_1972421_1970919, agitata_NZ_KI912532_1_1171643_1172845, agitata_NZ_KI912532_1_247539_246334, agitata_NZ_KI912532_1_3464322_3464810, agitata_NZ_KI912532_1_1566475_1565681, agitata_NZ_KI912532_1_1933985_1933194, agitata_NZ_KI912532_1_2342188_2344128, agitata_NZ_KI912532_1_2902659_2904281, agitata_NZ_KI912532_1_3363331_3361457, agitata_NZ_KI912532_1_673582_671651, agitata_NZ_KI912532_1_1583957_1585129, agitata_NZ_KI912532_1_1933116_1931956, agitata_NZ_KI912532_1_2188128_2186944, agitata_NZ_KI912532_1_1578478_1579611, agitata_NZ_KI912532_1_441467_439833, agitata_NZ_KI912532_1_2245045_2246496, agitata_NZ_KI912532_1_454622_456052, agitata_NZ_KI912532_1_320533_321948, agitata_NZ_KI912532_1_2258826_2259962, agitata_NZ_KI912532_1_1578442_1579611

Subsystem: Pyruvate metabolism